One subsystem of Mergem of iABA974 (mergem v1.1.0) (AzizBenA/iABA974_SoF1_GEM), a genome-scale metabolic model of an organism or community that the file does not name: 52 reactions and 10 genes.
The model file names no subsystems; reactions are grouped by the subsystem or pathway that their identifiers have in BiGG, VMH, KEGG or MetaCyc, so a group may be only a fragment of its pathway.

reaction | equation | compartment | EC | gene rule | PMID
L arabinitol transport via passive diffusion | L Arabinitol [extracellular space] ⇌ L Arabinitol [cytosol] | several | - | - | -
Acetaldehyde reversible transport | Acetaldehyde [extracellular space] ⇌ Acetaldehyde [cytosol] | several | - | none (spontaneous) | -
N-acetyl-D-mannosamine transport via PTS | N-Acetyl-D-mannosamine [extracellular space] + Phosphoenolpyruvate [cytosol] → N-Acetyl-D-mannosamine 6-phosphate [cytosol] + Pyruvate [cytosol] | several | - | AAFOLC_03625 | -
N-acetylneuraminate proton symport | N-Acetylneuraminate [extracellular space] + H+ [extracellular space] → N-Acetylneuraminate [cytosol] + H+ [cytosol] | several | - | AAFOLC_18785 | -
L alanine reversible transport via proton symport | L-Alanine [extracellular space] + H+ [extracellular space] → L-Alanine [cytosol] + H+ [cytosol] | several | - | AAFOLC_21610 | -
Alanine-Sodium symporter | L-Alanine [extracellular space] + Sodium [extracellular space] → L-Alanine [cytosol] + Sodium [cytosol] | several | - | AAFOLC_21610 | -
Benzoate transport (diffusion) | Benzoate [extracellular space] ⇌ Benzoate [cytosol] | several | - | none (spontaneous) | -
Deoxyribose transport via ABC system | ATP [cytosol] + Deoxyribose [extracellular space] + H2O [cytosol] → ADP [cytosol] + Deoxyribose [cytosol] + H+ [cytosol] + Phosphate [cytosol] | several | 3.6.3.17 | AAFOLC_01870 and AAFOLC_01880 and AAFOLC_01885 | -
Formate transport via diffusion | Formate [cytosol] → Formate [extracellular space] | several | - | AAFOLC_05845 | -
H2O transport via diffusion | H2O [extracellular space] ⇌ H2O [cytosol] | several | - | none (spontaneous) | -
Maltotetraose transport via ABC system | ATP [cytosol] + H2O [cytosol] + Maltotetraose [extracellular space] → ADP [cytosol] + H+ [cytosol] + Maltotetraose [cytosol] + Phosphate [cytosol] | several | 3.6.3 | AAFOLC_20365 | -
Maltose transport in via proton symport | H+ [extracellular space] + Maltose [extracellular space] → H+ [cytosol] + Maltose [cytosol] | several | - | AAFOLC_18785 | -
D mannose transport in via proton symport | H+ [extracellular space] + D-Mannose [extracellular space] → H+ [cytosol] + D-Mannose [cytosol] | several | - | AAFOLC_18785 | -
Ammonia reversible transport | Ammonium [extracellular space] ⇌ Ammonium [cytosol] | several | - | AAFOLC_08485 | -
NO transport (diffusion) | Nitric oxide [extracellular space] ⇌ Nitric oxide [cytosol] | several | - | - | -
L proline reversible transport via proton symport | H+ [extracellular space] + L-Proline [extracellular space] → H+ [cytosol] + L-Proline [cytosol] | several | - | AAFOLC_21075 | -
Pyridoxine transport via diffusion | Pyridoxine [extracellular space] ⇌ Pyridoxine [cytosol] | several | - | - | -
Sucrose transport in via proton symport | H+ [extracellular space] + Sucrose [extracellular space] → H+ [cytosol] + Sucrose [cytosol] | several | - | AAFOLC_18785 | -
D xylose reversible transport | D-Xylose [extracellular space] ⇌ D-Xylose [cytosol] | several | - | - | -
Phosphate reversible transport via symport | H+ [extracellular space] + Phosphate [extracellular space] → H+ [cytosol] + Phosphate [cytosol] | several | - | - | -
Succinate transport via proton symport | H+ [extracellular space] + Succinate [extracellular space] → H+ [cytosol] + Succinate [cytosol] | several | - | - | -
Ethanol reversible transport | Ethanol [extracellular space] ⇌ Ethanol [cytosol] | several | - | - | -
Boundary reactions, extracellular space, closed by default: 4-Hydroxyphenylacetate; L Arabinitol; N-Acetylneuraminate; L-Arabinose; L-Arginine; Benzoate; L-Carnosine; Choline; D-Fructose; D-Galactose; Galactitol; D-Glucosamine; Glycine; Glycerol 3-phosphate; Reduced glutathione; Leucylleucine; L-Lysine; Maltose; Nonanoate; Octanoate (n-C8:0); D-Ornithine; Protoheme; D-Sorbitol; Spermidine; Tetradecenoate (n-C14:1); Vaccenic acid; D-Gluconate.
Boundary reactions, extracellular space, both ways: Calcium; Iron (Fe3+); Ammonium.

Genes: AAFOLC_03625, AAFOLC_18785, AAFOLC_21610, AAFOLC_01870, AAFOLC_01880, AAFOLC_01885, AAFOLC_05845, AAFOLC_20365, AAFOLC_08485, AAFOLC_21075

Subsystem: Transport, extracellular